One subsystem of Path2Models BMID000000140754, a genome-scale metabolic model of Leuconostoc citreum (strain KM20): 3 reactions and 3 genes.
The model assigns no subsystems; reactions are grouped by the KEGG pathway of their KEGG reaction, so a group may be only a fragment of its pathway. Arrows are two-way because the pipeline did not curate directions.

- O-succinyl-L-homoserinate(1-) + hydrogen sulfide <-> homocysteine zwitterion + succinate(2-) in the intracellular. O4-succinyl-L-homoserine:hydrogen sulfide S-(3-amino-3-carboxypropyl)transferase (EC 2.5.1.-, 2.5.1.48, 4.2.99.9), encoded by LCK_01479.
- CoA + O-succinyl-L-homoserinate(1-) <-> L-homoserine zwitterion + succinyl-CoA(5-) in the intracellular. Succinyl-CoA:L-homoserine O-succinyltransferase (EC 2.3.1.46), encoded by LCK_01480.
- H(+) + hydrogen cyanide + trioxidosulfanidosulfate(1-) <-> H(+) + isothiocyanic acid + HSO(3)(-) in the intracellular. thiosulfate:cyanide sulfurtranserase (EC 2.8.1.1), encoded by MetaCyc_GHNF_1884_MONOMER.

Genes: LCK_01479, LCK_01480, MetaCyc_GHNF_1884_MONOMER

Subsystem: Sulfur metabolism